Heme synthesis in Staphylococcus aureus M1060
Subsystem of AGORA2 Staphylococcus aureus M1060, a genome-scale metabolic model of Staphylococcus aureus M1060, version 2.01. It holds 10 reactions and 10 genes.

reaction | equation | compartment | EC | gene rule | PMID
G1SAT: glutamate-1-semialdehyde aminotransferase | L-Glutamate 1-semialdehyde <-> 5-Amino-4-oxopentanoate | cytosol | 5.4.3.8 | I891_RS15705 or I891_RS16840 | -
PPBNGS: Porphobilinogen Synthase | 2 5-Amino-4-oxopentanoate -> 2 H2O + H+ + Porphobilinogen | cytosol | 4.2.1.24 | I891_RS15710 | -
HMBS: Hydroxymethylbilane Synthase | H2O + 4 Porphobilinogen -> Hydroxymethylbilane + 4 Ammonium | cytosol | 2.5.1.61, 4.3.1.8 | I891_RS15720 | -
UPP3S: Uroporphyrinogen-Iii Synthase | Hydroxymethylbilane -> H2O + Uroporphyrinogen III | cytosol | 4.2.1.75 | I891_RS15715 | -
UPPDC1: Uroporphyrinogen Decarboxylase (Uroporphyrinogen Iii) | 4 H+ + Uroporphyrinogen III -> 4 CO2 + Coproporphyrinogen III | cytosol | 4.1.1.37 | I891_RS16540 | -
CPPPGO: Coproporphyrinogen Oxidase (O2 Required) | Coproporphyrinogen III + 2 H+ + O2 -> 2 CO2 + 2 H2O + Protoporphyrinogen IX | cytosol | 1.3.3.3 | I891_RS15305 | -
PPPH: protoporphyrin hydrolase | 3 O2 + 2 Protoporphyrinogen IX -> 6 H2O + 2 Protoporphyrin | cytosol | 1.3.3.4 | I891_RS16530 | -
FCLTc: Ferrochelatase, Cytosol | Fe2+ + Protoporphyrin -> 2 H+ + Protoheme | cytosol | - | I891_RS16535 | -
HEMEOS: Heme O synthase | Farnesyl diphosphate + H2O + Protoheme -> Heme O + Diphosphate | cytosol | 2.5.1.- | I891_RS12725 | -
UPPDC2b: uroporphyrinogen decarboxylase (uroporphyrinogen I) | UroporphyrinogenI + 4 H+ -> 4 CO2 + Coproporphyrinogen I | cytosol | 4.1.1.37 | I891_RS16540 | -